AGORA2 Campylobacter coli 1948: O-glycan degradation
Organism: Campylobacter coli 1948
4 reactions and 1 gene.

1. GD1b synthase (GD1BS)
   CMP-N-acetyl-beta-neuraminate(2-) + ganglioside GM1 ⇌ CMP + GD1b + H+  (cytosol)
   Genes: CCO61_RS03100

2. GD2 synthase (GD2S)
   N-Acetyl-D-galactosaminyl-1,4-beta-N-acetylneuraminyl-2,3-alpha-D- galactosyl-1,4-beta-D-glucosylceramide + CMP-N-acetyl-beta-neuraminate(2-) ⇌ CMP + GD2 + H+  (cytosol)
   Genes: CCO61_RS03100

3. GQ1 synthase (GQ1S)
   CMP-N-acetyl-beta-neuraminate(2-) + GT1a ⇌ CMP + GQ1 + H+  (cytosol)
   Genes: CCO61_RS03100

4. GT1b synthase (GT1BS)
   CMP-N-acetyl-beta-neuraminate(2-) + N-acetylneuraminosyl-D-galactosyl-N-acetyl-D-galactosaminyl-(N-acetylneuraminosyl)-D-galactosyl-D-glucosylceramide dianion ⇌ CMP + GT1b + H+  (cytosol)
   Genes: CCO61_RS03100